Glycine, serine and threonine metabolism in Porphyromonas gingivalis
Subsystem of Porphyromonas_gingivalis_strain_A7436_SEED_model (emmamglass/reconstructor), a genome-scale metabolic model of Porphyromonas gingivalis. It holds 16 reactions and 19 genes.
The model file names no subsystems; reactions are grouped by the subsystem or pathway that their identifiers have in BiGG, VMH, KEGG or MetaCyc, so a group may be only a fragment of its pathway.

reaction | equation | compartment | EC | gene rule | PMID
rxn00337_c0: ATP:L-aspartate 4-phosphotransferase | ATP + L-Aspartate ⇌ ADP + 4-Phospho-L-aspartate | cytosol_0 | 2.7.2.4 | fig|837.83.peg.2231 | -
rxn01643_c0: L-Aspartate-4-semialdehyde:NADP+ oxidoreductase (phosphorylating) | NADPH + H+ + 4-Phospho-L-aspartate → NADP + Phosphate + L-Aspartate4-semialdehyde | cytosol_0 | 1.2.1.11 | fig|837.83.peg.1489 or fig|837.83.peg.1489 | -
rxn01102_c0: ATP:(R)-glycerate 3-phosphotransferase | ATP + Glycerate ⇌ ADP + H+ + 3-Phosphoglycerate | cytosol_0 | 2.7.1.31 | fig|837.83.peg.1888 | -
rxn01101_c0: 3-Phospho-D-glycerate:NAD+ 2-oxidoreductase | NAD + 3-Phosphoglycerate ⇌ NADH + H+ + 3-Phosphonooxypyruvate | cytosol_0 | 1.1.1.95 | fig|837.83.peg.785 | -
rxn02914_c0: 3-Phosphoserine:2-oxoglutarate aminotransferase | 2-Oxoglutarate + phosphoserine ⇌ L-Glutamate + 3-Phosphonooxypyruvate | cytosol_0 | 2.6.1.52 | fig|837.83.peg.786 | -
rxn00420_c0: O phospho L serine phosphohydrolase | H2O + phosphoserine → Phosphate + L-Serine | cytosol_0 | 3.1.3.3 | fig|837.83.peg.1409 or fig|837.83.peg.891 | -
rxn00165_c0: L-serine ammonia-lyase | L-Serine → NH3 + Pyruvate | cytosol_0 | 4.2.1.13, 4.3.1.17, 4.3.1.19 | fig|837.83.peg.81 and fig|837.83.peg.81 | -
rxn00692_c0: 5,10-Methylenetetrahydrofolate:glycine hydroxymethyltransferase | H2O + Glycine + 5-10-Methylenetetrahydrofolate ⇌ L-Serine + Tetrahydrofolate | cytosol_0 | 2.1.2.1 | fig|837.83.peg.41 | -
rxn06600_c0: S aminomethyldihydrolipoylprotein 6S tetrahydrofolate aminomethyltransferase ammonia forming | Tetrahydrofolate + S-Aminomethyldihydrolipoylprotein → NH3 + 5-10-Methylenetetrahydrofolate + Dihydrolipolprotein | cytosol_0 | 2.1.2.10 | (fig|837.83.peg.1106 and fig|837.83.peg.458) or fig|837.83.peg.1795 | -
rxn06493_c0: dihydrolipoylprotein:NAD+ oxidoreductase | NAD + Dihydrolipolprotein ⇌ NADH + H+ + Lipoylprotein | cytosol_0 | 1.8.1.4 | fig|837.83.peg.1254 or (fig|837.83.peg.701 and fig|837.83.peg.1106) or (unknown gene and fig|837.83.peg.1106 and unknown gene) | -
rxn06377_c0: glycine lipoylprotein oxidoreductase decarboxylating and acceptor aminomethylating | Glycine + H+ + Lipoylprotein → CO2 + S-Aminomethyldihydrolipoylprotein | cytosol_0 | 1.4.4.2 | fig|837.83.peg.701 | -
rxn01068_c0: L-Threonine:NAD+ oxidoreductase | NAD + L-Threonine ⇌ NADH + H+ + L-2-Amino-acetoacetate | cytosol_0 | 1.1.1.103 | fig|837.83.peg.827 or fig|837.83.peg.827 | -
rxn00274_c0: Acetyl CoA glycine C acetyltransferase | Acetyl-CoA + Glycine ⇌ CoA + L-2-Amino-acetoacetate | cytosol_0 | 2.3.1.29 | fig|837.83.peg.1577 | -
rxn00541_c0: L threonine acetaldehyde lyase glycine forming | L-Threonine ⇌ Glycine + Acetaldehyde | cytosol_0 | 4.1.2.5 | fig|837.83.peg.1583 | -
rxn00404_c0: L-Arginine:glycine amidinotransferase | Glycine + L-Arginine ⇌ Ornithine + Glycocyamine | cytosol_0 | 2.1.4.1 | fig|837.83.peg.229 | -
rxn01011_c0: D Glycerate NAD plus 2 oxidoreductase | NAD + Glycerate ⇌ NADH + H+ + Hydroxypyruvate | cytosol_0 | 1.1.1.26, 1.1.1.29, 1.1.1.81 | fig|837.83.peg.874 | -